One subsystem of AGORA2 Helicobacter pylori Hp M2, a genome-scale metabolic model of Helicobacter pylori Hp M2, version 2.01: 3 reactions and 4 genes.
Reactions are grouped by the subsystem they have in other AGORA2 strains.

1. Aminobutyraldehyde Dehydrogenase, EC 1.2.1.-, 1.2.1.19, 1.2.1.3
   4-Aminobutanal + H2O + NAD+ -> 4-Aminobutanoate + 2 H+ + NADH  (cytoplasm)
   Genes: WP_000860875.1 or AYS02_RS06100

2. Aspartate 1-Decarboxylase, EC 4.1.1.11, 4.1.1.15
   L-aspartate + H+ -> beta-alanine + CO2  (cytoplasm)
   Genes: 992118.3.108.peg

3. beta-Alanyl-N(pai)-methyl-L-histidine hydrolase
   Anserine + H2O <-> 3-Methylhistidine + beta-alanine  (cytoplasm)
   Genes: AYS02_RS02290

Genes: WP_000860875.1, AYS02_RS06100, 992118.3.108.peg, AYS02_RS02290

Subsystem: Beta-alanine metabolism